adenine and adenosine salvage V in an organism or community that the file does not name
Subsystem of MAGs_co_12129 (ParkinsonLab/ChickenGIT_modeling), a genome-scale metabolic model of an organism or community that the file does not name. It holds 13 reactions and 2 genes.

1. Adenosine aminohydrolase, EC 3.5.4.4
   H2O + H+ + Adenosine => NH3 + Inosine  (cytosol)
   KEGG R01560; MetaNetX MNXR95432

2. inosine:phosphate alpha-D-ribosyltransferase, EC 2.4.2.1
   Phosphate + Inosine <=> Ribose 1-phosphate + HYXN  (cytosol)
   Genes: MAGs_co_12129_fna19_21689_21000
   KEGG R01863; MetaNetX MNXR103347

3. Deoxyinosine:orthophosphate ribosyltransferase, EC 2.4.2.2, 2.4.2.4
   Phosphate + Deoxyinosine <=> deoxyribose-1-phosphate + HYXN  (cytosol)
   Genes: MAGs_co_12129_fna19_21689_21000 or MAGs_co_12129_fna1_58067_59338
   KEGG R02748; MetaNetX MNXR103348

4. Deoxyguanosine:orthophosphate ribosyltransferase, EC 2.4.2.2, 2.4.2.4
   Phosphate + Deoxyguanosine <=> deoxyribose-1-phosphate + Guanine  (cytosol)
   Genes: MAGs_co_12129_fna19_21689_21000 or MAGs_co_12129_fna1_58067_59338
   KEGG R01969; MetaNetX MNXR103346

5. guanosine:phosphate alpha-D-ribosyltransferase, EC 2.4.2.1
   Phosphate + Guanosine <=> Ribose 1-phosphate + Guanine  (cytosol)
   Genes: MAGs_co_12129_fna19_21689_21000
   KEGG R02147; MetaNetX MNXR103345

6. Adenosine:phosphate alpha-D-ribosyltransferase, EC 2.4.2.1
   Phosphate + Adenosine <=> Ribose 1-phosphate + Adenine  (cytosol)
   Genes: MAGs_co_12129_fna19_21689_21000
   KEGG R01561; MetaNetX MNXR103343

7. Deoxyadenosine:orthophosphate ribosyltransferase, EC 2.4.2.1
   Phosphate + Deoxyadenosine <=> Adenine + deoxyribose-1-phosphate  (cytosol)
   Genes: MAGs_co_12129_fna19_21689_21000
   KEGG R02557; MetaNetX MNXR103344

8. deoxyuridine:orthophosphate 2-deoxy-D-ribosyltransferase, EC 2.4.2.2, 2.4.2.4
   Phosphate + Deoxyuridine <=> Uracil + deoxyribose-1-phosphate  (cytosol)
   Genes: MAGs_co_12129_fna19_21689_21000 or MAGs_co_12129_fna1_58067_59338
   KEGG R02484; MetaNetX MNXR97818

9. purine-nucleoside:phosphate ribosyltransferase, EC 2.4.2.1
   Phosphate + Nebularine <=> Ribose 1-phosphate + Purine  (cytosol)
   Genes: MAGs_co_12129_fna19_21689_21000
   KEGG R08368; MetaNetX MNXR103350

10. N-Ribosylnicotinamide:orthophosphate ribosyltransferase, EC 2.4.2.1
   Phosphate + N-Ribosylnicotinamide => H+ + Ribose 1-phosphate + Nicotinamide  (cytosol)
   Genes: MAGs_co_12129_fna19_21689_21000
   KEGG R02294; MetaNetX MNXR103048

11. Nicotinate D-ribonucleoside:orthophosphate ribosyltransferase, EC 2.4.2.1
   Phosphate + Nicotinate D-ribonucleoside => H+ + Ribose 1-phosphate + Niacin  (cytosol)
   Genes: MAGs_co_12129_fna19_21689_21000
   KEGG R02295; MetaNetX MNXR102011

12. Xanthosine:orthophosphate ribosyltransferase, EC 2.4.2.1
   Phosphate + Xanthosine => Ribose 1-phosphate + XAN  (cytosol)
   Genes: MAGs_co_12129_fna19_21689_21000
   KEGG R02297; MetaNetX MNXR103349

13. Deoxyadenosine aminohydrolase, EC 3.5.4.4
   H2O + H+ + Deoxyadenosine => NH3 + Deoxyinosine  (cytosol)
   KEGG R02556; MetaNetX MNXR97076